Reactions with no subsystem in an organism or community that the file does not name
Subsystem of NparisiiERTm3 (maureencarey/paradigm), a genome-scale metabolic model of an organism or community that the file does not name. It holds 56 reactions and 20 genes.

1. 4-Methyl-2-oxopentanoate:lipoamide oxidoreductase(decarboxylating and acceptor-2-methylpropanoylating), EC 1.2.4.4
   4-Methyl-2-oxopentanoate + H+ + Lipoamide → S-(3-Methylbutanoyl)-dihydrolipoamide + CO2  (cytosol)
   Genes: NEQG_01950-t26_1-p1
   MetaNetX MNXR95029

2. Flavodoxin reductase (NADPH), EC 1.19.1.1
   Flavodoxin (oxidized) - obsolete + H+ + NADPH → Flavodoxin (reduced) - obsolete + NADP+  (cytosol)
   Genes: NEQG_00930-t26_1-p1
   KEGG R11485; MetaNetX MNXR99598

3. Inorganic pyrophosphatase
   H2O + Diphosphate → 2 Phosphate  (cytosol)
   Genes: NEQG_02064-t26_1-p1

4. Fructose-bisphosphate aldolase
   Beta-D-Fructose 1,6-bisphosphate → Dihydroxyacetone phosphate + Glyceraldehyde 3-phosphate  (cytosol)
   Genes: NEQG_02449-t26_1-p1

5. Glycerol-3-phosphate oxidase
   Dihydroxyacetone phosphate + Hydrogen peroxide → Glycerol 3-phosphate + O2  (cytosol)
   Genes: NEQG_00829-t26_1-p1

6. Sedoheptulose 1,7-bisphosphate D-glyceraldehyde-3-phosphate-lyase
   Dihydroxyacetone phosphate + D-Erythrose 4-phosphate → Sedoheptulose 1,7-bisphosphate  (cytosol)
   Genes: NEQG_02449-t26_1-p1

7. Pyruvate dehydrogenase (lipoamide), chloroplast irreversible
   2-(alpha-Hydroxyethyl)thiamine diphosphate + Lipoamide → S-Acetyldihydrolipoamide + Thiamine diphosphate  (cytosol)
   Genes: NEQG_01316-t26_1-p1 and NEQG_01950-t26_1-p1

8. 3-methyl-2-oxobutanoate dehydrogenase, 4-Methyl-2-oxopentanoate transforming
   4-Methyl-2-oxopentanoate + H+ + Thiamine diphosphate → 3-Methyl-1-hydroxybutyl-ThPP + CO2  (cytosol)
   Genes: NEQG_01316-t26_1-p1 and NEQG_01950-t26_1-p1

9. 3-methyl-2-oxobutanoate dehydrogenase, 3-Methyl-1-hydroxybutyl-ThPP transforming
   3-Methyl-1-hydroxybutyl-ThPP + Lipoamide → S-(3-Methylbutanoyl)-dihydrolipoamide + Thiamine diphosphate  (cytosol)
   Genes: NEQG_01316-t26_1-p1 and NEQG_01950-t26_1-p1

10. 3-methyl-2-oxobutanoate dehydrogenase
   3-Methyl-2-oxobutanoate + H+ + Thiamine diphosphate → 2-Methyl-1-hydroxypropyl-ThPP + CO2  (cytosol)
   Genes: NEQG_01316-t26_1-p1 and NEQG_01950-t26_1-p1

11. 3-methyl-2-oxobutanoate dehydrogenase, 2-Methyl-1-hydroxypropyl-ThPP transforming
   2-Methyl-1-hydroxypropyl-ThPP + Lipoamide → S-(2-Methylpropanoyl)-dihydrolipoamide + Thiamine diphosphate  (cytosol)
   Genes: NEQG_01316-t26_1-p1 and NEQG_01950-t26_1-p1

12. 3-methyl-2-oxobutanoate dehydrogenase, 3-Methyl-2-oxopentanoate transforming
   (S)-3-Methyl-2-oxopentanoate + H+ + Thiamine diphosphate → 2-Methyl-1-hydroxybutyl-ThPP + CO2  (cytosol)
   Genes: NEQG_01316-t26_1-p1 and NEQG_01950-t26_1-p1

13. 3-methyl-2-oxobutanoate dehydrogenase, 2-Methyl-1-hydroxybutyl-ThPP transforming
   2-Methyl-1-hydroxybutyl-ThPP + Lipoamide → S-(2-Methylbutanoyl)-dihydrolipoamide + Thiamine diphosphate  (cytosol)
   Genes: NEQG_01316-t26_1-p1 and NEQG_01950-t26_1-p1

14. Pyruvate dehydrogenase (lipoamide), mitochondrial irreversible
   2-(alpha-Hydroxyethyl)thiamine diphosphate + Lipoamide → S-Acetyldihydrolipoamide + Thiamine diphosphate  (cytosol)
   Genes: (NEQG_01316-t26_1-p1 and NEQG_01950-t26_1-p1) or NEQG_01950-t26_1-p1

15. Glycolipid 1 2 alpha D mannosyltransferase  Golgi apparatus
   GDP-D-mannose + alpha D mannosyl 2 beta D mannosyl diacetylchitobiosyldiphosphodolichol → GDP + H+ + alpha D mannosyl 3 beta D mannosyl diacetylchitodiphosphodolichol  (cytosol)
   Genes: NEQG_00376-t26_1-p1

16. Glycolipid 1 2 alpha D mannosyltransferase  Golgi apparatus
   GDP-D-mannose + alpha D mannosyl 3 beta D mannosyl diacetylchitodiphosphodolichol → GDP + H+ + alpha D Mannosyl 4 beta D mannosyl diacetylchitobiosyldiphosphodolichol  (cytosol)
   Genes: NEQG_00376-t26_1-p1

17. Glycolate dehydrogenase
   Oxidized ferredoxin + Glycolate → Reduced ferredoxin + Glyoxylate  (cytosol)
   Genes: NEQG_00319-t26_1-p1

18. 5 aminolevulinate synthase
   Glycine + H+ + Succinyl-CoA → 5-Amino-4-oxopentanoate + CO2 + CoA  (cytosol)
   Genes: NEQG_02023-t26_1-p1

19. Dolichyl phosphate mannose  protein mannosyltransferase  endoplasmic reticular
   Dolichyl phosphate D mannose → Dolichol phosphate C15H27O4P + H+ + Mannan  (cytosol)
   Genes: (NEQG_00243-t26_1-p1 and NEQG_00243-t26_1-p1) or NEQG_00243-t26_1-p1

20. Acetyl-CoA:glycine C-acetyltransferase
   Acetyl-CoA + Glycine → L-2-Amino-3-oxobutanoate + CoA + H+  (cytosol)
   Genes: NEQG_00482-t26_1-p1

21. Deoxyhypusine synthase  cytosolicmitochondrial
   H2O + Ubiquinone 6 + Spermidine → 1 3 Diaminopropane + 4-Aminobutanal + Ubiquinol 6  (cytosol)
   Genes: NEQG_01012-t26_1-p1

22. Fructose-bisphosphate aldolase, flagellar
   Beta-D-Fructose 1,6-bisphosphate → Dihydroxyacetone phosphate + Glyceraldehyde 3-phosphate  (cytosol)
   Genes: NEQG_02449-t26_1-p1

23. Fructose-bisphosphate aldolase, mitochondria
   Beta-D-Fructose 1,6-bisphosphate → Dihydroxyacetone phosphate + Glyceraldehyde 3-phosphate  (cytosol)
   Genes: NEQG_02449-t26_1-p1

24. ATP:dGDP phosphotransferase, mitochondria
   ATP + DGDP + H+ → ADP + DGTP  (cytosol)
   Genes: NEQG_01745-t26_1-p1

25. Murein L,D-endopeptidase (murein3px3p) (periplasm)
   H2O + Two disacharide linked murein units, tripeptide crosslinked tripeptide (A2pm->A2pm) (middle of chain) → Two linked disacharide tripeptide murein units (uncrosslinked, middle of chain)  (extracellular space)
   Genes: NEQG_00909-t26_1-p1

26. Murein L,D-endopeptidase (murein5px3p) (periplasm)
   H2O + Two disacharide linked murein units, pentapeptide corsslinked tripeptide (A2pm->A2pm) (middle of chain) → Two linked disacharide pentapeptide and tripeptide murein units (uncrosslinked, middle of chain)  (extracellular space)
   Genes: NEQG_00909-t26_1-p1

27. Alpha-carotene hydroxylase (alpha-cryptoxanthin forming)
   Alpha-Carotene + H+ + NADPH + O2 → Alpha-Cryptoxanthin + H2O + NADP+  (cytosol)
   Genes: NEQG_02262-t26_1-p1

28. ATP:GDP phosphotransferase, mitochondria
   ATP + GDP + H+ → ADP + GTP  (cytosol)
   Genes: NEQG_01745-t26_1-p1

29. Heme O monooxygenase  mitochondrial
   Heme O C49H56FeN4O5 + NADH + O2 → H2O + Heme A C49H55FeN4O6 + NAD+  (cytosol)
   Genes: NEQG_00319-t26_1-p1 and NEQG_01261-t26_1-p1

30. Zeinoxanthin hydroxylase
   H+ + NADPH + O2 + Zeinoxanthin → H2O + Lutein + NADP+  (cytosol)
   Genes: NEQG_02262-t26_1-p1

31. Methionine adenosyltransferase, mitochondria
   ATP + H2O + L-Methionine → S-Adenosyl-L-methionine + H+ + Phosphate + Diphosphate  (cytosol)
   Genes: NEQG_02308-t26_1-p1

32. OHPHM6n
   2-Octaprenyl-6-hydroxyphenol (5 repeating units) + S-Adenosyl-L-methionine → 2-Octaprenyl-6-methoxyphenol (5 repeating units) + S-Adenosyl-L-homocysteine + H+  (cytosol)
   Genes: NEQG_00351-t26_1-p1

33. Inorganic diphosphatase
   H2O + Diphosphate → 2 Phosphate  (cytosol)
   Genes: NEQG_02064-t26_1-p1

34. generic_biomass
   0.1364 L-Alanine + 0.1349 L-Arginine + 0.6245 L-Asparagine + 0.2994 L-Aspartate + 60.01 ATP + 0.0674 L-Cysteine + 0.1353 L-Glutamine + 0.3505 L-Glutamate + 0.1827 Glycine + 0.1063 L-Histidine + 0.3566 L-Isoleucine + 0.3405 L-Leucine + 0.5124 L-Lysine + 0.1019 L-Methionine + 0.1823 L-Phenylalanine + 0.1085 L-Proline + 0.3055 L-Serine + 0.2045 L-Threonine + 0.02095 L-Tryptophan + 0.1379 L-Tyrosine + 0.203 L-Valine → 59.81 ADP + biomass + 59.81 H+ + 59.806 Phosphate  (cytosol)

35. protein aggregate reaction for biomass
   0.1364 L-Alanyl-tRNA(Ala) + 0.1349 L-Arginyl-tRNA(Arg) + 0.6245 L-Asparaginyl-tRNA(Asn) + 0.2994 L-Aspartyl-tRNA(Asp) + 0.0674 L-Cysteinyl-tRNA(Cys) + 0.1 N Formylmethionyl tRNA + 0.1353 L-Glutaminyl-tRNA(Gln) + 0.3505 L-Glutamyl-tRNA(Glu) + 0.1827 Glycyl-tRNA(Gly) + 0.1063 L-Histidyl-tRNA(His) + 0.3566 L-Isoleucyl-tRNA(Ile) + 0.3405 L-Leucyl-tRNA(Leu) + 0.5124 L-Lysine-tRNA (Lys) + 0.1019 L-Methionyl-tRNA (Met) + 0.1823 L-Phenylalanyl-tRNA(Phe) + 0.1085 L-Prolyl-tRNA(Pro) + 0.3055 L-Seryl-tRNA(Ser) + 0.2045 L-Threonyl-tRNA(Thr) + 0.02095 L-Tryptophanyl-tRNA(Trp) + 0.1379 L-Tyrosyl-tRNA(Tyr) + 0.203 L-Valyl-tRNA(Val) → protein  (cytosol)

36. dgl_prod7
   1 2 Diacyl sn glycerol dioctadecanoyl n C180 → diacyl - phosphatidylglycerol (total)  (cytosol)

37. lipid aggregate reaction for biomass
   0.2 acyl - phosphatidylglycerol (total) + 4 diacyl - phosphatidylglycerol (total) + 35 Phosphatidylcholine (total) + 18 Phosphatidylethanolamine (total) + 1.5 Phosphatidylglycerol (total) + 4.25 Phosphatidylinositol (total) + 0.519 holesterol + 14 Sphingomyelin (generic) + 1.5 triacylglycerols (total) → lipid  (cytosol)

38. dgl_prod5
   1 2 Diacyl sn glycerol dihexadecanoyl n C160 → diacyl - phosphatidylglycerol (total)  (cytosol)

39. dgl_prod2
   1 2 Diacyl sn glycerol didodecanoyl n C120 → diacyl - phosphatidylglycerol (total)  (cytosol)

40. dgl_prod8
   1 2 Diacyl sn glycerol dioctadec 11 enoyl n C181 → diacyl - phosphatidylglycerol (total)  (cytosol)

41. dgl_prod6
   1 2 Diacyl sn glycerol dihexadec 9 enoyl n C161 → diacyl - phosphatidylglycerol (total)  (cytosol)

42. dgl_prod3
   1 2 Diacyl sn glycerol ditetradecanoyl n C140 → diacyl - phosphatidylglycerol (total)  (cytosol)

43. dgl_prod4
   1 2 Diacyl sn glycerol ditetradec 7 enoyl n C141 → diacyl - phosphatidylglycerol (total)  (cytosol)

44. dgl_prod1
   diacylglycerols (total) → diacyl - phosphatidylglycerol (total)  (cytosol)

45. 1-hexadecanoyl-sn-glycerol 3-phosphate O-acyltransferase ((9Z)-C18:1) (ACP substrate)
   1-hexadecanoyl-sn-glycerol 3-phosphate + Cis-octadec-9-enoyl-[acyl-carrier protein] ((9Z)-n-C18:1) → Acyl carrier protein + 1-hexadecanoyl,2-(9Z)-octadecenoyl-sn-glycerol 3-phosphate  (cytosol)
   Genes: NEQG_00363-t26_1-p1

46. Long-chain-fatty-acid-[acyl-carrier-protein] ligase (18:1(9Z))
   Acyl carrier protein + ATP + Octadecenoate (18:1(9Z)) → AMP + H+ + Cis-octadec-9-enoyl-[acyl-carrier protein] ((9Z)-n-C18:1) + Diphosphate  (cytosol)
   Genes: NEQG_01943-t26_1-p1

47. 1-octadec-11-enoyl-sn-glycerol 3-phosphate O-acyltransferase ((9Z)-C18:1) (ACP substrate)
   1-octadec-11-enoyl-sn-glycerol 3-phosphate + Cis-octadec-9-enoyl-[acyl-carrier protein] ((9Z)-n-C18:1) → Acyl carrier protein + 1-(11Z)-octadecenoyl,2-(9Z)-octadecenoyl-sn-glycerol 3-phosphate  (cytosol)
   Genes: NEQG_00363-t26_1-p1

48. Long-chain-fatty-acid-[acyl-carrier-protein] ligase (14:0)
   Acyl carrier protein + ATP + Tetradecanoate (n-C14:0) → AMP + H+ + Myristoyl-ACP (n-C14:0ACP) + Diphosphate  (cytosol)
   Genes: NEQG_01943-t26_1-p1

49. Long-chain-fatty-acid-[acyl-carrier-protein] ligase (16:0)
   Acyl carrier protein + ATP + Hexadecanoate (n-C16:0) → AMP + H+ + Palmitoyl-ACP (n-C16:0ACP) + Diphosphate  (cytosol)
   Genes: NEQG_01943-t26_1-p1

50. 1-octadec-11-enoyl-sn-glycerol 3-phosphate O-acyltransferase (n-C16:0) (ACP substrate)
   1-octadec-11-enoyl-sn-glycerol 3-phosphate + Palmitoyl-ACP (n-C16:0ACP) → Acyl carrier protein + 1-(11Z)-octadecenoyl,2-hexadecanoyl-sn-glycerol 3-phosphate  (cytosol)
   Genes: NEQG_00363-t26_1-p1

51. Long-chain-fatty-acid-[acyl-carrier-protein] ligase (16:1(9Z))
   Acyl carrier protein + ATP + Hexadecenoate (n-C16:1) → AMP + H+ + Cis-hexadec-9-enoyl-[acyl-carrier protein] (n-C16:1) + Diphosphate  (cytosol)
   Genes: NEQG_01943-t26_1-p1

52. Long-chain-fatty-acid-[acyl-carrier-protein] ligase (18:1(11Z))
   Acyl carrier protein + ATP + Octadecenoate (n-C18:1) → AMP + H+ + Cis-octadec-11-enoyl-[acyl-carrier protein] (n-C18:1) + Diphosphate  (cytosol)
   Genes: NEQG_01943-t26_1-p1

53. 1-octadec-9-enoyl-sn-glycerol 3-phosphateO-acyltransferase ((11Z)-C18:1) (ACP substrate)
   1-octadec-9-enoyl-sn-glycerol 3-phosphate + Cis-octadec-11-enoyl-[acyl-carrier protein] (n-C18:1) → Acyl carrier protein + 1-(9Z)-octadecenoyl,2-(11Z)-octadecenoyl-sn-glycerol 3-phosphate  (cytosol)
   Genes: NEQG_00363-t26_1-p1

54. Long-chain-fatty-acid-[acyl-carrier-protein] ligase (18:0)
   Acyl carrier protein + ATP + Octadecanoate (n-C18:0) → AMP + H+ + Octadecanoyl-ACP (n-C18:0ACP) + Diphosphate  (cytosol)
   Genes: NEQG_01943-t26_1-p1

55. 1-octadecanoyl-sn-glycerol 3-phosphate O-acyltransferase ((9Z)-C18:1) (ACP substrate)
   1-octadecanoyl-sn-glycerol 3-phosphate + Cis-octadec-9-enoyl-[acyl-carrier protein] ((9Z)-n-C18:1) → Acyl carrier protein + 1-octadecanoyl,2-(9Z)-octadecenoyl-sn-glycerol 3-phosphate  (cytosol)
   Genes: NEQG_00363-t26_1-p1

56. 1-octadec-9-enoyl-sn-glycerol 3-phosphateO-acyltransferase ((9Z)-C18:1) (ACP substrate)
   1-octadec-9-enoyl-sn-glycerol 3-phosphate + Cis-octadec-9-enoyl-[acyl-carrier protein] ((9Z)-n-C18:1) → Acyl carrier protein + 1,2-di-(9Z)-octadecenoyl-sn-glycerol 3-phosphate  (cytosol)
   Genes: NEQG_00363-t26_1-p1

Genes: NEQG_01950-t26_1-p1, NEQG_00930-t26_1-p1, NEQG_00363-t26_1-p1, NEQG_02064-t26_1-p1, NEQG_02449-t26_1-p1, NEQG_01316-t26_1-p1, NEQG_00376-t26_1-p1, NEQG_00319-t26_1-p1, NEQG_02023-t26_1-p1, NEQG_00243-t26_1-p1, NEQG_00482-t26_1-p1, NEQG_01012-t26_1-p1, NEQG_01943-t26_1-p1, NEQG_01745-t26_1-p1, NEQG_00909-t26_1-p1, NEQG_00829-t26_1-p1, NEQG_00351-t26_1-p1, NEQG_02262-t26_1-p1, NEQG_01261-t26_1-p1, NEQG_02308-t26_1-p1